Path2Models BMID000000141012: Alanine, aspartate and glutamate metabolism
Organism: Aeromonas hydrophila subsp. hydrophila (strain ATCC 7966 / NCIB 9240)
33 reactions and 35 genes.
The model assigns no subsystems; reactions are grouped by the KEGG pathway of their KEGG reaction, so a group may be only a fragment of its pathway. Arrows are two-way because the pipeline did not curate directions.

1. 5-phosphoribosylamine:diphosphate phospho-alpha-D-ribosyltransferase (glutamate-amidating), EC 2.4.2.14
   H2O + L-glutamine zwitterion + 5-phosphoribosyl diphosphate <-> diphosphate(3-) + 5-phosphonato-D-ribosylaminium(1-) + L-glutamate  (intracellular)
   Genes: purF

2. hydrogen-carbonate:L-glutamine amido-ligase (ADP-forming, carbamate-phosphorylating), EC 6.3.5.5
   H2O + 2 ATP + L-glutamine zwitterion + bicarbonate <-> 2 H(+) + carbamoyl phosphate(2-) + 2 ADP + L-glutamate + phosphate  (intracellular)
   Genes: carB or carA

3. carbamoyl-phosphate:L-aspartate carbamoyltransferase, EC 2.1.3.2
   H(+) + N-carbamoyl-L-aspartate(2-) + phosphate <-> carbamoyl phosphate(2-) + L-aspartate(1-)  (intracellular)
   Genes: pyrB or pyrI

4. IMP:L-aspartate ligase (GDP-forming), EC 6.3.4.4
   H(+) + IMP(2-) + L-aspartate(1-) + GTP <-> 2 H(+) + GDP(2-) + N(6)-(1,2-dicarboxylatoethyl)-AMP(4-) + phosphate  (intracellular)
   Genes: AHA_RS15750

5. N6-(1,2-dicarboxyethyl)AMP AMP-lyase (fumarate-forming), EC 4.3.2.2
   AMP + fumarate(2-) <-> N(6)-(1,2-dicarboxylatoethyl)-AMP(4-)  (intracellular)
   Genes: purB

6. L-aspartate:ammonia ligase (AMP-forming), EC 6.3.1.1, 6.3.5.4
   H(+) + diphosphate(3-) + AMP + L-asparagine zwitterion <-> NH4(+) + ATP + L-aspartate(1-)  (intracellular)
   Genes: asnA or asnB or ansA or ansB

7. L-aspartate:L-glutamine amido-ligase (AMP-forming), EC 6.3.5.4
   H2O + ATP + L-glutamine zwitterion + L-aspartate(1-) <-> H(+) + diphosphate(3-) + AMP + L-asparagine zwitterion + L-glutamate  (intracellular)
   Genes: asnB or ansA or ansB or asnA or gltB or AHA_RS13675

8. L-Asparagine amidohydrolase, EC 3.5.1.1, 3.5.1.38, 3.5.5.4
   NH4(+) + L-aspartate(1-) <-> L-asparagine zwitterion + H2O  (intracellular)
   Genes: ansA or ansB or asnB or asnA

9. L-Aspartate:2-oxoglutarate aminotransferase, EC 2.6.1.1
   oxaloacetate + L-glutamate <-> 2-oxoglutarate + L-aspartate(1-)  (intracellular)
   Genes: AHA_RS14070

10. L-Alanine:2-oxoglutarate aminotransferase, EC 2.6.1.2
   pyruvate + L-glutamate <-> 2-oxoglutarate + L-alanine zwitterion  (intracellular)
   Genes: AHA_RS13275 or ald

11. L-Glutamate:NADP+ oxidoreductase (transaminating), EC 1.4.1.13
   H(+) + 2-oxoglutarate + L-glutamine zwitterion + NADPH <-> NADP(+) + 2 L-glutamate  (intracellular)
   Genes: gltB or AHA_RS13675 or gdhA or AHA_RS11565 or AHA_RS14070 or asnB

12. L-glutamate:NAD+ oxidoreductase (transaminating), EC 1.4.1.14
   H(+) + NADH(2-) + 2-oxoglutarate + L-glutamine zwitterion <-> NAD(+) + 2 L-glutamate  (intracellular)
   Genes: gltB or AHA_RS13675 or gdhA or AHA_RS11565 or AHA_RS14070 or asnB

13. L-glutamate:NAD+ oxidoreductase (deaminating), EC 1.4.1.2, 1.4.1.3, 1.4.1.4
   H2O + NAD(+) + L-glutamate <-> H(+) + NADH(2-) + NH4(+) + 2-oxoglutarate  (intracellular)
   Genes: AHA_RS11565 or gdhA or gltB or AHA_RS13675 or AHA_RS14070

14. L-Glutamate:NADP+ oxidoreductase (deaminating), EC 1.4.1.13, 1.4.1.2, 1.4.1.3, 1.4.1.4
   H2O + NADP(+) + L-glutamate <-> H(+) + NH4(+) + 2-oxoglutarate + NADPH  (intracellular)
   Genes: gdhA or AHA_RS11565 or gltB or AHA_RS13675 or AHA_RS14070

15. 4-aminobutanoate:2-oxoglutarate aminotransferase, EC 2.6.1.19
   4-oxobutanoate + L-glutamate <-> 4-aminobutanoate + 2-oxoglutarate  (intracellular)
   Genes: AHA_RS09790 or gabT

16. L-glutamate 1-carboxy-lyase (4-aminobutanoate-forming), EC 4.1.1.15, 4.1.1.19
   H(+) + L-glutamate <-> CO(2) + 4-aminobutanoate  (intracellular)
   Genes: AHA_RS17660

17. 4-aminobutyrate transaminase (pyruvate dependent), EC 2.6.1.-, 2.6.1.96
   4-oxobutanoate + L-alanine zwitterion <-> 4-aminobutanoate + pyruvate  (intracellular)
   Genes: AHA_RS09790 or gabT

18. L-Alanine:NAD+ oxidoreductase (deaminating), EC 1.4.1.1
   H2O + L-alanine zwitterion + NAD(+) <-> H(+) + NADH(2-) + NH4(+) + pyruvate  (intracellular)
   Genes: ald or AHA_RS13275

19. Succinate-semialdehyde:NAD+ oxidoreductase, EC 1.2.1.16, 1.2.1.24
   2 H(+) + NADH(2-) + succinate(2-) <-> 4-oxobutanoate + H2O + NAD(+)  (intracellular)
   Genes: AHA_RS15185

20. (S)-1-pyrroline-5-carboxylate:NAD+ oxidoreductase, EC 1.5.1.-, 1.5.1.12
   2 H2O + (S)-1-pyrroline-5-carboxylate + NAD(+) <-> H(+) + NADH(2-) + L-glutamate  (intracellular)
   Genes: putA

21. L-Glutamate:ammonia ligase (ADP-forming), EC 6.3.1.2
   H(+) + L-glutamine zwitterion + ADP + phosphate <-> NH4(+) + ATP + L-glutamate  (intracellular)
   Genes: glnA or AHA_RS20910 or glsB

22. L-Glutamine amidohydrolase, EC 1.4.1.13, 1.4.7.1, 3.5.1.2, 3.5.1.38, 4.3.3.6, 6.3.5.4, 6.3.5.5
   H2O + L-glutamine zwitterion <-> NH4(+) + L-glutamate  (intracellular)
   Genes: glsB or glnA or AHA_RS20910

23. (S)-1-pyrroline-5-carboxylate:NADP+ oxidoreductase, EC 1.5.1.12
   2 H2O + (S)-1-pyrroline-5-carboxylate + NADP(+) <-> H(+) + NADPH + L-glutamate  (intracellular)
   Genes: putA

24. L-glutamine:D-fructose-6-phosphate isomerase (deaminating), EC 2.6.1.16
   L-glutamine zwitterion + beta-D-fructofuranose 6-phosphate(2-) <-> 2-ammonio-2-deoxy-D-glucopyranose 6-phosphate(1-) + L-glutamate  (intracellular)
   Genes: glmS or nagB or cobB

25. L-Aspartic acid:oxygen oxidoreductase (deaminating), EC 1.4.3.15, 1.4.3.16, 1.4.3.2
   H2O + dioxygen + L-aspartate(1-) <-> NH4(+) + hydrogen peroxide + oxaloacetate  (intracellular)
   Genes: nadB

26. L-Aspartate ammonia-lyase, EC 3.5.1.38, 4.3.1.1
   NH4(+) + fumarate(2-) <-> L-aspartate(1-)  (intracellular)
   Genes: aspA

27. aspartate racemase, EC 5.1.1.13
   D-aspartate(1-) <-> L-aspartate(1-)  (intracellular)
   Genes: AHA_RS18140

28. L-Citrulline:L-aspartate ligase (AMP-forming), EC 6.3.4.5
   H(+) + diphosphate(3-) + AMP + (N(omega)-L-arginino)succinate(1-) <-> L-citrulline zwitterion + ATP + L-aspartate(1-)  (intracellular)
   Genes: AHA_RS02990

29. L-alanine:oxaloacetate aminotransferase, EC 2.6.1.12
   pyruvate + L-aspartate(1-) <-> L-alanine zwitterion + oxaloacetate  (intracellular)
   Genes: ald or AHA_RS13275

30. L-Alanine:glyoxylate aminotransferase, EC 2.6.1.44
   pyruvate + glycine <-> L-alanine zwitterion + glyoxylate  (intracellular)
   Genes: ald or AHA_RS13275

31. Carbon-dioxide:ammonia ligase (ADP-forming,carbamate-phosphorylating), EC 6.3.4.16
   3 H(+) + carbamoyl phosphate(2-) + 2 ADP + phosphate <-> CO(2) + NH4(+) + H2O + 2 ATP  (intracellular)
   Genes: arcC or arcC

32. Succinate-semialdehyde:NADP+ oxidoreductase, EC 1.2.1.16, 1.2.1.79
   2 H(+) + succinate(2-) + NADPH <-> 4-oxobutanoate + H2O + NADP(+)  (intracellular)
   Genes: AHA_RS15185

33. 2-(Nomega-L-arginino)succinate arginine-lyase (fumarate-forming), EC 4.3.2.1
   L-argininium(1+) + fumarate(2-) <-> (N(omega)-L-arginino)succinate(1-)  (intracellular)
   Genes: argH

Genes: purF, purB, AHA_RS15750, carB, carA, pyrB, pyrI, asnA, asnB, ansA, ansB, gltB, AHA_RS13675, AHA_RS18140, nadB, AHA_RS14070, AHA_RS02990, aspA, argH, AHA_RS13275, ald, AHA_RS15185, gdhA, AHA_RS11565, AHA_RS09790, gabT, AHA_RS17660, glnA, AHA_RS20910, glsB, putA, glmS, nagB, cobB, arcC